One subsystem of Akkermansia muciniphila ATCC BAA 835 (maitevs/proyecto_redes), a genome-scale metabolic model of Akkermansia muciniphila: 11 reactions and 1 gene.
The model file names no subsystems; reactions are grouped by the subsystem or pathway that their identifiers have in BiGG, VMH, KEGG or MetaCyc, so a group may be only a fragment of its pathway.

- Biotinyl-5-AMP + Diphosphate => ATP-energy + Biotin + Proton in the cytosol. Biotin-[acetyl-CoA-carboxylase] ligase, irreversible, encoded by 349741_23_peg_247.
- Holocarboxylase (biotin covalent bound to Lys residue of apoC) + ATP-energy + Bicarbonate => ADP + Carboxybiotin-carboxyl-carrier protein + Proton + Hydrogenphosphate in the cytosol. Biotin-carboxyl-carrier-protein carbon-dioxide ligase ADP-forming, irreversible, encoded by 349741_23_peg_247 and 349741_23_peg_247.
- Proton + Malonyl-[acyl-carrier protein] + Malonyl-CoA methyl ester => 3-ketoglutaryl-ACP methyl ester + Carbon dioxide + Coenzyme A in the cytosol. Malonyl-CoA condensation catalyzed by FabH, no gene assigned.
- 3-ketoglutaryl-ACP methyl ester + Proton + Nicotinamide adenine dinucleotide phosphate - reduced => 3-hydroxyglutaryl-ACP methyl ester + Nicotinamide adenine dinucleotide phosphate in the cytosol. 3-ketoacyl-ACP-reductase (FabG), no gene assigned.
- 3-hydroxyglutaryl-ACP methyl ester => Enoylglutaryl-ACP methyl ester + Water in the cytosol. 3-hydroxyacyl-ACP-dehydratase (FabZ), no gene assigned.
- Enoylglutaryl-ACP methyl ester + Proton + Nicotinamide adenine dinucleotide phosphate - reduced => Glutaryl-ACP methyl ester + Nicotinamide adenine dinucleotide phosphate in the cytosol. Enoyl-ACP-reductase (FabI), no gene assigned.
- Glutaryl-ACP methyl ester + Proton + Malonyl-[acyl-carrier protein] => 3-ketopimeloyl-ACP methyl ester + Acyl carrier protein + Carbon dioxide in the cytosol. Glutaryl-ACP condensation catalyzed by FabB or FabF, no gene assigned.
- 3-ketopimeloyl-ACP methyl ester + Proton + Nicotinamide adenine dinucleotide phosphate - reduced => 3-hydroxypimeloyl-ACP methyl ester + Nicotinamide adenine dinucleotide phosphate in the cytosol. 3-ketoacyl-ACP-reductase (FabG), no gene assigned.
- 3-hydroxypimeloyl-ACP methyl ester => Enoylpimeloyl-ACP methyl ester + Water in the cytosol. 3-hydroxyacyl-ACP-dehydratase (FabZ), no gene assigned.
- Enoylpimeloyl-ACP methyl ester + Proton + Nicotinamide adenine dinucleotide phosphate - reduced => Nicotinamide adenine dinucleotide phosphate + Pimeloyl-ACP methyl ester in the cytosol. Enoyl-ACP-reductase (FabI), no gene assigned.
- Water + Pimeloyl-ACP methyl ester => Proton + Methanol + Pimeloyl-ACP in the cytosol. Cleavage of ester from pimeloyl-ACP methyl ester (BioH), no gene assigned.

Subsystem: Biotin metabolism